790 (emmaatlls/git_repository_emma): Glycolysis
Organism: an organism or community that the file does not name
3 reactions and 3 genes.
The model file names no subsystems; reactions are grouped by the subsystem or pathway that their identifiers have in BiGG, VMH, KEGG or MetaCyc, so a group may be only a fragment of its pathway.

- 2-Dehydro-D-gluconate + ATP + 2 H+ -> 6-Phospho-2-dehydro-D-gluconate + ADP in the cytosol. Dehydrogluconokinase (EC 2.7.1.13), encoded by COMOFD_02744. Rhea 10788, 10789; KEGG R02658; MetaNetX MNXR94789.
- 6-Phospho-2-dehydro-D-gluconate + Nicotinamide adenine dinucleotide phosphate - reduced <-> 6-Phospho-D-gluconate + 2 H+ + Nicotinamide adenine dinucleotide phosphate in the cytosol. Phosphogluconate 2 dehydrogenase (EC 1.1.1.43), encoded by COMOFD_02746. Rhea 16817, 16818; KEGG R02034; MetaNetX MNXR102540.
- D-Gluconate [periplasm] + Ubiquinone-8 [cytosol] <-> 2-Dehydro-D-gluconate [periplasm] + Ubiquinol-8 [cytosol]. Gluconate 2 dehydrogenase  periplasm, encoded by COMOFD_01460.